One subsystem of 12918_2017_441_MOESM3_ESM (jcapels/boimmg), a genome-scale metabolic model of an organism or community that the file does not name: 7 reactions and 6 genes.

1. glutamate---cysteine ligase, EC 6.3.2.2
   ATP + L-Cysteine + L-Glutamate -> ADP + gamma-L-Glutamyl-L-cysteine + H+ + Phosphate  (H)
   Genes: NSV4U004100.m.20993 or NSV4U004100.m.20994 or NSV4U005047.m.22394

2. glutathione synthase, EC 6.3.2.3
   ATP + gamma-L-Glutamyl-L-cysteine + Glycine -> ADP + Reduced glutathione + 2 H+ + Phosphate  (H)
   Genes: evm.model.NODE_166_length_28518_cov_35.946140.2

3. AMP,sulfite:glutathione-disulfide oxidoreductase (adenosine-5'-phosphosulfate-forming), chloroplast, EC 1.8.4.9
   AMP + Oxidized glutathione + H+ + HSO3 <-> Adenosine 5'-phosphosulfate + 2 Reduced glutathione  (H)
   Genes: evm.model.NODE_5746_length_133249_cov_26.729649.6

4. glutathione:protein-disulfide oxidoreductase, EC 1.8.4.2
   Oxidized glutathione + Protein dithiol <-> 2 Reduced glutathione + Protein disulfide  (H)

5. AMP,sulfite:glutathione-disulfide oxidoreductase (adenosine-5'-phosphosulfate-forming), mitochondria, EC 1.8.4.9
   AMP + Oxidized glutathione + H+ + HSO3 <-> Adenosine 5'-phosphosulfate + 2 Reduced glutathione  (mitochondrion)
   Genes: evm.model.NODE_5746_length_133249_cov_26.729649.6

6. AMP,sulfite:glutathione-disulfide oxidoreductase (adenosine-5'-phosphosulfate-forming), cytosol, EC 1.8.4.9
   AMP + Oxidized glutathione + H+ + HSO3 <-> Adenosine 5'-phosphosulfate + 2 Reduced glutathione  (cytoplasm)
   Genes: evm.model.NODE_5746_length_133249_cov_26.729649.6

7. glutathione:hydrogen-peroxide oxidoreductase
   2 Reduced glutathione + Hydrogen peroxide -> Oxidized glutathione + 2 H2O  (cytoplasm)
   Genes: NSV4U005092.m.22456

Subsystem: Glutathione metabolism